AGORA2 Streptococcus agalactiae GB00601: Pentose phosphate pathway
Organism: Streptococcus agalactiae GB00601
19 reactions and 34 genes.

1. 5-dehydro-D-gluconate reductase, EC 1.1.1.69
   5-Dehydro-D-gluconate + H+ + NADPH <=> D-gluconate + NADP+  (cytosol)
   Genes: WP_000139169.1

2. Deoxyribokinase, EC 2.7.1.15
   ATP + 2-deoxy-D-ribose => 2-deoxy-D-ribose 5-phosphate(2-) + ADP + H+  (cytosol)
   Genes: WP_000065860.1 or SAG0332_RS113910

3. 2-Deoxy-D-ribose-5-phosphate acetaldehyde-lyase, EC 4.1.2.4
   2-deoxy-D-ribose 5-phosphate(2-) <=> Acetaldehyde + Glyceraldehyde 3-phosphate  (cytosol)
   Genes: SAG0332_RS114845

4. 2-dehydro-3-deoxy-D-gluconate-6-phosphate, EC 4.1.2.14
   2-Dehydro-3-deoxy-D-gluconate 6-phosphate <=> Glyceraldehyde 3-phosphate + Pyruvate  (cytosol)
   Genes: 1154923.3.1933_1.peg or 1154923.3.551_1.peg

5. Transaldolase, EC 2.2.1.2
   Glyceraldehyde 3-phosphate + Sedoheptulose 7-phosphate <=> D-Erythrose 4-phosphate + D-Fructose 6-phosphate  (cytosol)
   Genes: 1154923.3.1230_41.peg

6. Sedoheptulose 1,7-bisphosphate D-glyceraldehyde-3-phosphate-lyase, EC 4.1.2.13
   Sedoheptulose 1,7-bisphosphate <=> Dihydroxyacetone phosphate + D-Erythrose 4-phosphate  (cytosol)
   Genes: SAG0332_RS113870

7. Transketolase, EC 2.2.1.1
   D-Erythrose 4-phosphate + D-xylulose 5-phosphate(2-) <=> D-Fructose 6-phosphate + Glyceraldehyde 3-phosphate  (cytosol)
   Genes: 1154923.3.129_44.peg or 1154923.3.130_43.peg or 1154923.3.1409_42.peg

8. Transketolase, EC 2.2.1.1
   alpha-D-Ribose 5-phosphate + D-xylulose 5-phosphate(2-) <=> Glyceraldehyde 3-phosphate + Sedoheptulose 7-phosphate  (cytosol)
   Genes: 1154923.3.129_44.peg or 1154923.3.130_43.peg or 1154923.3.1409_42.peg

9. ATPSedoheptulose 7-phosphate 1-phosphotransferase, EC 2.7.1.11
   ATP + Sedoheptulose 7-phosphate => ADP + H+ + Sedoheptulose 1,7-bisphosphate  (cytosol)
   Genes: SAG0332_RS117660 or SAG0332_RS114445

10. 2-Deoxy-D-Ribose 1-Phosphate 1, 5-Phosphomutase Ec:5.4.2.7
   2-Deoxy-D-ribose 1-phosphate <=> 2-deoxy-D-ribose 5-phosphate(2-)  (cytosol)
   Genes: WP_000325979.1 or SAG0332_RS114840 or WP_000077179.1_B or SAG0332_RS115510 or WP_000325980.1 or WP_000077179.1_A or SAG0332_RS120490 or SAG0332_RS118620

11. ATP:Sedoheptulose 1-Phosphotransferase, EC 2.7.1.3
   Sedoheptulose + ATP <=> Sedoheptulose 1-phosphate + ADP + H+  (cytosol)
   Genes: SAG0332_RS117615

12. Phosphopentomutase, EC 5.4.2.-, 5.4.2.2, 5.4.2.7
   alpha-D-Ribose 1-phosphate <=> alpha-D-Ribose 5-phosphate  (cytosol)
   Genes: SAG0332_RS120490 or WP_000077179.1_A or SAG0332_RS118620 or WP_000325979.1 or WP_000077179.1_B or SAG0332_RS114840 or WP_000325980.1 or SAG0332_RS115510

13. Phosphoribosylpyrophosphate Synthetase, EC 2.7.6.1
   ATP + alpha-D-Ribose 5-phosphate <=> AMP + H+ + 5-Phospho-alpha-D-ribose 1-diphosphate  (cytosol)
   Genes: SAG0332_RS115845 or SAG0332_RS114285

14. Ribose-5-Phosphate Isomerase, EC 5.3.1.6
   alpha-D-Ribose 5-phosphate <=> D-ribulose 5-phosphate(2-)  (cytosol)
   Genes: 1154923.3.6_39.peg

15. Ribulose 5-Phosphate 3-Epimerase, EC 5.1.3.1
   D-ribulose 5-phosphate(2-) <=> D-xylulose 5-phosphate(2-)  (cytosol)
   Genes: (WP_000106179.1 or SAG0332_RS114690) or (WP_000139165.1 or SAG0332_RS120400)

16. D-Xylulose 5-phosphate D-glyceraldehyde-3-phosphate-lyase, EC 4.1.2.22
   phosphate + D-xylulose 5-phosphate(2-) => Acetyl phosphate + Glyceraldehyde 3-phosphate + H2O  (cytosol)
   Genes: SAG0332_RS114580 or WP_001288409.1

17. Ribokinase, EC 2.7.1.15
   ATP + D-ribose => ADP + H+ + alpha-D-Ribose 5-phosphate  (cytosol)
   Genes: WP_000065860.1 or SAG0332_RS113910

18. D-Ribulokinase, EC 2.7.1.47
   ATP + D-ribulose => ADP + H+ + D-ribulose 5-phosphate(2-)  (cytosol)
   Genes: WP_000280427.1 or SAG0332_RS111745

19. Xylulokinase, EC 2.7.1.17
   ATP + D-xylulose => ADP + H+ + D-xylulose 5-phosphate(2-)  (cytosol)
   Genes: SAG0332_RS114560